A KEGG organism pathway
Organism: Staphylococcus aureus subsp. aureus JKD6008 (MRSA/VISA) (Prokaryotes > Bacteria > Bacilli > Staphylococcus)
The steps and any description are KEGG's general ones. This genome's genes are matched to them by orthology.

[Reactions]
Acetyl-CoA <=> Acetoacetyl-CoA. 2 Acetyl-CoA <=> CoA + Acetoacetyl-CoA (R00238, EC 2.3.1.9). Catalysed by acetyl-CoA C-acetyltransferase: paaJ (SAA6008_00331), vraB (SAA6008_00583).
Acetoacetyl-CoA + Acetyl-CoA => (S)-3-Hydroxy-3-methylglutaryl-CoA. (S)-3-Hydroxy-3-methylglutaryl-CoA + CoA <=> Acetyl-CoA + H2O + Acetoacetyl-CoA (R01978, EC 2.3.3.10). Catalysed by hydroxymethylglutaryl-CoA synthase: mvaS (SAA6008_02584).
4-Aminobutanoate <=> Succinate semialdehyde. 4-Aminobutanoate + 2-Oxoglutarate <=> Succinate semialdehyde + L-Glutamate (R01648, EC 2.6.1.19). Catalysed by 4-aminobutyrate aminotransferase: SAA6008_02661.
Succinate <=> Fumarate. Quinone + Succinate <=> Hydroquinone + Fumarate (R02164, EC 1.3.5.1). Catalysed by succinate dehydrogenase flavoprotein subunit: sdhA (SAA6008_01102); succinate dehydrogenase iron-sulfur subunit: sdhB (SAA6008_01103); succinate dehydrogenase cytochrome b subunit: sdhC (SAA6008_01101).
Pyruvate => Acetyl-CoA. Acetyl-CoA + Formate <=> CoA + Pyruvate (R00212, EC 2.3.1.54). Catalysed by formate C-acetyltransferase: pflB (SAA6008_00194).
Pyruvate => (S)-2-Acetolactate. (S)-2-Acetolactate + CO2 <=> 2 Pyruvate (R00226, EC 2.2.1.6). Catalysed by acetolactate synthase I/II/III large subunit: ilvB (SAA6008_02092), alsS (SAA6008_02248); acetolactate synthase I/III small subunit: SAA6008_02093.
(S)-2-Acetolactate => (R)-Acetoin. (S)-2-Acetolactate <=> (R)-Acetoin + CO2 (R02948, EC 4.1.1.5). Catalysed by acetolactate decarboxylase: budA1 (SAA6008_02247), budA2 (SAA6008_02658).
(R)-Acetoin <=> (R,R)-Butane-2,3-diol. (R,R)-Butane-2,3-diol + NAD+ <=> (R)-Acetoin + NADH + H+ (R02946, EC 1.1.1.4). Catalysed by meso-butanediol dehydrogenase / (S,S)-butanediol dehydrogenase / diacetyl reductase: butA (SAA6008_00105).
Diacetyl => (R)-Acetoin. (R)-Acetoin + NAD+ <=> Diacetyl + NADH + H+ (R02855, EC 1.1.1.303). Catalysed by meso-butanediol dehydrogenase / (S,S)-butanediol dehydrogenase / diacetyl reductase: butA.
Diacetyl => (S)-Acetoin. Diacetyl + NADH + H+ <=> (S)-Acetoin + NAD+ (R09078, EC 1.1.1.304). Catalysed by meso-butanediol dehydrogenase / (S,S)-butanediol dehydrogenase / diacetyl reductase: butA.
(S)-Acetoin <=> (S,S)-Butane-2,3-diol. (S,S)-Butane-2,3-diol + NAD+ <=> (S)-Acetoin + NADH + H+ (R03707, EC 1.1.1.76). Catalysed by meso-butanediol dehydrogenase / (S,S)-butanediol dehydrogenase / diacetyl reductase: butA.
Pyruvate => Acetyl-CoA. 2 Reduced ferredoxin + Acetyl-CoA + CO2 + 2 H+ <=> 2 Oxidized ferredoxin + Pyruvate + CoA (R01196, EC 1.2.7.11). Catalysed by 2-oxoglutarate/2-oxoacid ferredoxin oxidoreductase subunit alpha: porA (SAA6008_01244); 2-oxoglutarate/2-oxoacid ferredoxin oxidoreductase subunit beta: porB (SAA6008_01245).
Butanal => Butanoyl-CoA. Butanal + CoA + NAD+ <=> Butanoyl-CoA + NADH + H+ (R01172, EC 1.2.1.10). Catalysed by acetaldehyde dehydrogenase / alcohol dehydrogenase: adhE (SAA6008_00126).
(S)-3-Hydroxybutanoyl-CoA <=> Acetoacetyl-CoA. (S)-3-Hydroxybutanoyl-CoA + NAD+ <=> Acetoacetyl-CoA + NADH + H+ (R01975, EC 1.1.1.35). Catalysed by 3-hydroxyacyl-CoA dehydrogenase: fadB (SAA6008_00201).
meso-2,3-Butanediol <=> (R)-Acetoin. meso-2,3-Butanediol + NAD+ <=> (R)-Acetoin + NADH + H+ (R10505, EC 1.1.1.-). Catalysed by meso-butanediol dehydrogenase / (S,S)-butanediol dehydrogenase / diacetyl reductase: butA.

[Compounds on the reference map, across all species]
Pyruvate; Acetyl-CoA; L-Glutamate; 2-Oxoglutarate; Succinate; Succinyl-CoA; Fumarate; Methanol; Butanoyl-CoA; Acetoacetate; Acetone; Succinate semialdehyde; Butanoic acid; Acetoacetyl-CoA; 4-Aminobutanoate; (S)-3-Hydroxy-3-methylglutaryl-CoA; (R)-Malate; Diacetyl; (R)-Acetoin; Crotonoyl-CoA; 4-Hydroxybutanoic acid; (R)-3-Hydroxybutanoate; (S)-3-Hydroxybutanoyl-CoA; Maleic acid; Butanal; (S)-Acetoin; Propan-2-ol; Vinylacetyl-CoA; Glutaconyl-1-CoA; Butanoylphosphate; 2-Hydroxyglutarate; (R,R)-Butane-2,3-diol; (S,S)-Butane-2,3-diol; 2-Hydroxyglutaryl-CoA; (R)-3-Hydroxybutanoyl-CoA; (R)-3-((R)-3-Hydroxybutanoyloxy)butanoate; (S)-2-Acetolactate; 1-Butanol; Poly-beta-hydroxybutyrate; 3-Butynoate; 3-Butyn-1-al; 3-Butyn-1-ol; 4-Hydroxybutyryl-CoA; Methyl acetate; meso-2,3-Butanediol; Propane; Butane

Name of this pathway: Butanoate metabolism - Staphylococcus aureus subsp. aureus JKD6008 (MRSA/VISA)
KEGG pathway suk00650
Class: Metabolism > Carbohydrate metabolism

[Related pathways]
Glycolysis / Gluconeogenesis; Citrate cycle (TCA cycle); Alanine, aspartate and glutamate metabolism; Arginine and proline metabolism; Pyruvate metabolism; Vitamin B6 metabolism
